Hexuronide and Hexuronate Degradation (SMP0449143, PW466174)

Organism: Escherichia coli O55:H7 str. CB9615
Category: Metabolite Pathway / Metabolic
Propagated by homology from SMP0000854

Summary:
Beta-D-glucuronosides, D-glucuronate and D-fructuronate can be used as a source of carbon for E.coli. They are imported into E.coli's periplasmic space by membrane-associated protein (UidC/gusC), and are further imported into cytoplasm by hydrogen symporter. Beta-glucuronides undergoes hydrolysis by beta-D-glucuronidase to form D-glucuronate. D-glucuronate is isomerized by D-glucuronate isomerase to form D-fructuronate. D-fructuronate is further reduced to D-mannonate by D-mannonate oxidoreductase. D-mannonate dehydratase dehydrated to yield 2-dehydro-3-deoxy-D-gluconate. At this point, a common enzyme, 2-keto-3-deoxygluconokinase, phosphorylates 2-dehydro-3-deoxy-D-gluconate to yield 2-dehydro-3-deoxy-D-gluconate-6-phosphate. This product is then process by KHG/KDPG aldolase which in turn produces D-Glyceraldehyde 3-phosphate and Pyruvic Acid which then go into their respective sub pathways: glycolysis and pyruvate dehydrogenase. The pathway can also start from 3 other points: a hydrogen ion symporter (gluconate/fructuronate transporter GntP) of D-fructuronate, a hydrogen ion symporter (Hexuronate transporter) of aldehydo-D-galacturonate that spontaneously turns into D-tagaturonate. This compound can also be obtained by the reaction of aldehydo-L-galactonate with a NAD dependent l-galactonate oxidoreductase resulting in the release of NADH, hydrogen ion. Tagaturonate then undergoes an NADH-dependent reduction to D-altronate through an altronate oxidoreductase. D-altronate undergoes dehydration to yield 2-dehydro-3-deoxy-D-gluconate, the third and last point where the reaction can start from a hydrogen symporter of a 2-dehydro-3-deoy-D-gluconate.

References:
PMID 9278503, PMID 16738553, PMID 19429622, PMID 7610040, PMID 3038546, PMID 3525742, PMID 9097039, PMID 8041620, PMID 1624451, PMID 3136164, PMID 1339418, PMID 24861318, PMID 3534890, PMID 8125312, PMID 2103475